AGORA2 Cutibacterium acnes 266: Phenylalanine metabolism
Organism: Cutibacterium acnes 266
13 reactions and 19 genes.

1. 3-deoxy-D-arabino-heptulosonate 7-phosphate synthetase, EC 4.1.2.15
   D-Erythrose 4-phosphate + Water + Phosphoenolpyruvate → 2-Dehydro-3-deoxy-D-arabino-heptonate 7-phosphate + hydrogenphosphate  (cytosol)
   Genes: unknown genes and PAZ_RS03700

2. 3-dehydroquinate synthase, EC 4.2.3.4
   2-Dehydro-3-deoxy-D-arabino-heptonate 7-phosphate → 3-Dehydroquinate + hydrogenphosphate  (cytosol)
   Genes: PAZ_RS05900 or WP_002515707.1 or WP_014598526.1

3. 3-dehydroquinate dehydratase, irreversible, EC 4.2.1.10
   3-Dehydroquinate → 3-Dehydroshikimate + Water  (cytosol)
   Genes: PAZ_RS08360 or WP_002516132.1

4. shikimate dehydrogenase, EC 1.1.1.25
   3-Dehydroshikimate + proton + Nicotinamide adenine dinucleotide phosphate - reduced ⇌ Nicotinamide adenine dinucleotide phosphate + Shikimate  (cytosol)
   Genes: PAZ_RS05885 or WP_014598525.1

5. shikimate kinase, EC 2.7.1.71
   ATP + Shikimate → ADP + proton + Shikimate 5-phosphate  (cytosol)
   Genes: 909952.3.1230_1.peg

6. 3-phosphoshikimate 1-carboxyvinyltransferase, EC 2.5.1.19
   Phosphoenolpyruvate + Shikimate 5-phosphate ⇌ 5-O-(1-Carboxyvinyl)-3-phosphoshikimate + hydrogenphosphate  (cytosol)
   Genes: 909952.3.1317_6.peg

7. chorismate synthase, EC 4.2.3.5
   5-O-(1-Carboxyvinyl)-3-phosphoshikimate → chorismate + hydrogenphosphate  (cytosol)
   Genes: 909952.3.1229_9.peg

8. chorismate mutase, EC 5.4.99.5
   chorismate → Prephenate  (cytosol)
   Genes: 909952.3.1830_10.peg

9. L-arogenate:2-oxoglutarate aminotransferase, EC 2.6.1.57
   L-Arogenate + Oxaloacetate ⇌ L-aspartate + Prephenate  (cytosol)
   Genes: 909952.3.1200_20.peg or 909952.3.38_17.peg or 909952.3.908_21.peg or 909952.3.909_21.peg

10. 2-hydroxy-6-ketonona-2,4-dienedioic acid hydrolase, EC 3.7.1.-
   Water + 2-Hydroxy-6-oxonona-2,4-diene-1,9-dioate → proton + 2-Oxopent-4-enoate + Succinate  (cytosol)
   Genes: PAZ_RS02120

11. 2-hydroxy-6-ketononotrienedioate hydrolase, EC 3.7.1.14
   Water + 2-hydroxy-6-ketononatrienedioate → Fumarate + proton + 2-Oxopent-4-enoate  (cytosol)
   Genes: PAZ_RS02120

12. Phenylalanine Transaminase, EC 2.6.1.1, 2.6.1.42, 2.6.1.5, 2.6.1.57, 2.6.1.58, 2.6.1.9
   2-Oxoglutarate + L-phenylalanine ⇌ L-glutamate + keto-phenylpyruvate  (cytosol)
   Genes: 909952.3.1200_20.peg or 909952.3.38_17.peg or 909952.3.908_21.peg or 909952.3.909_21.peg

13. L-Phenylalanine ammonia-lyase
   L-phenylalanine ⇌ trans-Cinnamate + Ammonium  (cytosol)
   Genes: WP_002518175.1 or PAZ_RS10715

Genes: 909952.3.1830_10.peg, 909952.3.1229_9.peg, PAZ_RS03700, PAZ_RS05900, WP_002515707.1, WP_014598526.1, PAZ_RS08360, WP_002516132.1, PAZ_RS02120, 909952.3.1200_20.peg, 909952.3.38_17.peg, 909952.3.908_21.peg, 909952.3.909_21.peg, 909952.3.1317_6.peg, WP_002518175.1, PAZ_RS10715, PAZ_RS05885, WP_014598525.1, 909952.3.1230_1.peg